Oxidative phosphate pentose cycle in an organism or community that the file does not name
Subsystem of Model Exported from COBRA Toolbox (emilpaulitz/PCM), a genome-scale metabolic model of an organism or community that the file does not name. It holds 8 reactions and 10 genes.

- alpha-D-Glucose 6-phosphate <=> 2 H+, proton + beta-D-glucose 6-phosphate in the chloroplast. alpha-D-Glucose 6-phosphate ketol-isomerase (EC 5.3.1.9, 5.1.3.15), encoded by ATShahdara_4G31530. Rhea 16249, 16250; KEGG R02739; MetaNetX MNXR153713.
- ThPP, Thiamine pyrophosphate + 2 H+, proton + Xylulose 5-phosphate <=> Glyceraldehyde 3-phosphate + alpha,beta-Dihydroxyethyl-TPP in the chloroplast. D-xylulose-5-phosphate:thiamin diphosphate glycolaldehydetransferase; (EC 2.2.1.1), encoded by ATShahdara_2G43280 or ATShahdara_3G56120. KEGG R06861; MetaNetX MNXR110598.
- 2 H+, proton + Glyceraldehyde 3-phosphate + Sedoheptulose 7-phosphate <=> D-Fructose 6-phosphate + Erythrose 4-phosphate in the chloroplast. sedoheptulose-7-phosphate:D-glyceraldehyde-3-phosphate glyceronetransferase (EC 2.2.1.2), encoded by ATShahdara_5G21240. Rhea 17053, 17054; KEGG R08575; MetaNetX MNXR112107.
- alpha-D-Glucose 6-phosphate <=> D-Fructose 6-phosphate in the chloroplast. alpha-D-Glucose 6-phosphate ketol-isomerase (EC 5.3.1.9), encoded by ATShahdara_4G31530. Rhea 11816, 11817; KEGG R02740; MetaNetX MNXR197739.
- ThPP, Thiamine pyrophosphate + 2 H+, proton + Sedoheptulose 7-phosphate <=> D-Ribose 5-phosphate + alpha,beta-Dihydroxyethyl-TPP in the chloroplast. D-sedoheptulose-7-phosphate:thiamin diphosphate glycolaldehydetransferase (EC 2.2.1.1), encoded by ATShahdara_2G43280 or ATShahdara_3G56120. KEGG R06863; MetaNetX MNXR143595.
- D-Ribose 5-phosphate <=> Ribulose 5-phosphate in the chloroplast. D-ribose-5-phosphate aldose-ketose-isomerase (EC 5.3.1.6), encoded by ATShahdara_3G13940. KEGG R01056; MetaNetX MNXR189850.
- Ribulose 5-phosphate <=> Xylulose 5-phosphate in the chloroplast. D-Ribulose-5-phosphate 3-epimerase (EC 5.1.3.1), encoded by ATShahdara_5G60000. Rhea 13677, 13678; KEGG R01529; MetaNetX MNXR104083.
- NADP+ + beta-D-glucose 6-phosphate => NADPH + H+, proton + Glucono-delta-lactone-6-phosphate in the chloroplast. beta-D-glucose-6-phosphate:NADP+ 1-oxoreductase (EC 1.1.1.49), encoded by ATShahdara_1G18130 or ATShahdara_1G32530 or ATShahdara_5G20950 or ATShahdara_5G36050. KEGG R02736; MetaNetX MNXR191105.